RA1 (SystemsBioinformatics/pub-data): Fatty acid elongation
Organism: Pseudomonas putida KT2440
18 reactions and 14 genes.

reaction | equation | compartment | EC | gene rule | PMID
butanoyl-CoA:acetyl-CoA C-butanoyltransferase | Acetyl-CoA + Butanoyl-CoA ⇌ CoA + 3-Oxohexanoyl-CoA | system | 2.3.1.9, 2.3.1.16 | PP_4636 or PP_2215 or PP_3754 or PP_2137 or PP_2051 or PP_0582 or PP_3355 | -
(S)-hydroxyhexanoyl-CoA:NAD+ oxidoreductase | NAD+ + (S)-Hydroxyhexanoyl-CoA ⇌ NADH + H+ + 3-Oxohexanoyl-CoA | system | 1.1.1.35, 1.1.1.211 | PP_2047 or PP_2136 | -
Octanoyl-CoA:acetyl-CoA C-acyltransferase | Acetyl-CoA + Octanoyl-CoA ⇌ CoA + 3-Oxodecanoyl-CoA | system | 2.3.1.16 | PP_3754 or PP_2137 or PP_2051 or PP_0582 or PP_3355 | -
(S)-hydroxydecanoyl-CoA:NAD+ oxidoreductase | NAD+ + (S)-Hydroxydecanoyl-CoA ⇌ NADH + H+ + 3-Oxodecanoyl-CoA | system | 1.1.1.35, 1.1.1.211 | PP_2047 | -
Lauroyl-CoA:acetyl-CoA C-acyltransferase | Acetyl-CoA + Lauroyl-CoA ⇌ CoA + 3-Oxotetradecanoyl-CoA | system | 2.3.1.16 | PP_3754 or PP_2137 or PP_2051 or PP_0582 or PP_3355 | -
(S)-3-Hydroxytetradecanoyl-CoA:NAD+ oxidoreductase | NAD+ + (S)-3-Hydroxytetradecanoyl-CoA ⇌ NADH + 3-Oxotetradecanoyl-CoA | system | 1.1.1.35, 1.1.1.211 | PP_2047 or PP_2136 | -
myristoyl-CoA:acetylCoA C-myristoyltransferase | Acetyl-CoA + Tetradecanoyl-CoA ⇌ CoA + 3-Oxopalmitoyl-CoA | system | 2.3.1.16, 2.3.1.155 | PP_3754 or PP_2137 or PP_2051 or PP_0582 or PP_3355 | -
(S)-3-Hydroxyhexadecanoyl-CoA:NAD+ oxidoreductase | NAD+ + (S)-3-Hydroxyhexadecanoyl-CoA ⇌ NADH + H+ + 3-Oxopalmitoyl-CoA | system | 1.1.1.35, 1.1.1.211 | PP_2047 or PP_2136 | -
(S)-3-Hydroxydodecanoyl-CoA hydro-lyase | (S)-3-Hydroxydodecanoyl-CoA ⇌ H2O + 2-trans-Dodecenoyl-CoA | system | 4.2.1.17, 4.2.1.74 | PP_2136 or PP_3491 or PP_3284 or PP_4030 or PP_1412 or PP_3732 | -
(S)-3-Hydroxyhexadecanoyl-CoA hydro-lyase | (S)-3-Hydroxyhexadecanoyl-CoA ⇌ H2O + trans-Hexadec-2-enoyl-CoA | system | 4.2.1.17, 4.2.1.74 | PP_2136 or PP_3491 or PP_3284 or PP_4030 or PP_1412 or PP_3732 | -
(S)-3-Hydroxytetradecanoyl-CoA hydro-lyase | (S)-3-Hydroxytetradecanoyl-CoA ⇌ H2O + trans-Tetradec-2-enoyl-CoA | system | 4.2.1.17, 4.2.1.74 | PP_2136 or PP_3491 or PP_3284 or PP_4030 or PP_1412 or PP_3732 | -
(S)-3-hydroxydodecanoyl-CoA:NAD+ oxidoreductase | NAD+ + (S)-3-Hydroxydodecanoyl-CoA ⇌ NADH + H+ + 3-Oxododecanoyl-CoA | system | 1.1.1.35, 1.1.1.211 | PP_2047 or PP_2136 | -
Decanoyl-CoA:acetyl-CoA C-acyltransferase | Acetyl-CoA + Decanoyl-CoA ⇌ CoA + 3-Oxododecanoyl-CoA | system | 2.3.1.16 | PP_3754 or PP_2137 or PP_2051 or PP_0582 or PP_3355 | -
(S)-Hydroxydecanoyl-CoA hydro-lyase | (S)-Hydroxydecanoyl-CoA ⇌ H2O + trans-Dec-2-enoyl-CoA | system | 4.2.1.17, 4.2.1.74 | PP_2136 or PP_3491 or PP_3284 or PP_4030 or PP_1412 or PP_3732 | -
(S)-hydroxyoctanoyl-CoA:NAD+ oxidoreductase | NAD+ + (S)-3-Hydroxyoctanoyl-CoA ⇌ NADH + H+ + 3-Oxooctanoyl-CoA | system | 1.1.1.35, 1.1.1.211 | PP_2047 or PP_2136 | -
Hexanoyl-CoA:acetyl-CoA C-acyltransferase | Acetyl-CoA + Hexanoyl-CoA ⇌ CoA + 3-Oxooctanoyl-CoA | system | 2.3.1.16 | PP_3754 or PP_2137 or PP_2051 or PP_0582 or PP_3355 | -
(S)-Hydroxyoctanoyl-CoA hydro-lyase | (S)-3-Hydroxyoctanoyl-CoA ⇌ H2O + trans-Oct-2-enoyl-CoA | system | 4.2.1.17, 4.2.1.74 | PP_2136 or PP_3491 or PP_3284 or PP_4030 or PP_1412 or PP_3732 | -
(S)-Hydroxyhexanoyl-CoA hydro-lyase | (S)-Hydroxyhexanoyl-CoA ⇌ H2O + trans-Hex-2-enoyl-CoA | system | 4.2.1.17, 4.2.1.74 | PP_2136 or PP_3491 or PP_3284 or PP_4030 or PP_1412 or PP_3732 | -